727.972 (emmamglass/Bacterial_Pathogens_GENRE_Database): Cysteine and methionine metabolism
Organism: Haemophilus influenzae
25 reactions and 25 genes.
The model file names no subsystems; reactions are grouped by the subsystem or pathway that their identifiers have in BiGG, VMH, KEGG or MetaCyc, so a group may be only a fragment of its pathway.
The model names genes by KEGG entries, such as frf:LO80_06760. These are probably homologs, not this organism's own genes.

1. 3-Mercaptopyruvate:cyanide sulfurtransferase (rxn02229_c), EC 2.8.1.2
   Mercaptopyruvate + Sulfite <-> Pyruvate + H2S2O3  (cytosol)
   Genes: frf:LO80_06760

2. L-Cystine L-Cysteine-Lyase (Deaminating) (rxn01735_c), EC 4.4.1.1, 4.4.1.8
   L-Cystine + H2O <-> Thiocysteine + NH3 + Pyruvate  (cytosol)
   Genes: hil:HICON_13450 or hic:NTHIC486_01685

3. L-Serine hydro-lyase (deaminating) (rxn00426_c), EC 4.3.1.17
   L-Serine <-> Dehydroalanine + H2O  (cytosol)
   Genes: hie:R2846_0293

4. (R)-2-hydroxyacid:NAD+ oxidoreductase (rxn04934_c), EC 1.1.1.272, 1.1.1.337
   (2R)-3-Sulfolactate + NAD <-> 3-Sulfopyruvate + NADH + H+  (cytosol)
   Genes: hiu:HIB_13680

5. L-Cysteate:2-oxoglutarate aminotransferase (rxn33740_c), EC 2.6.1.1
   L-Cysteate + 2-Oxoglutarate <-> L-Glutamate + 3-Sulfopyruvate  (cytosol)
   Genes: hiu:HIB_17970

6. 3-Sulfino-L-Alanine:2-Oxoglutarate Aminotransferase (rxn33295_c), EC 2.6.1.1
   3-Sulfinoalanine + 2-Oxoglutarate <-> 3-Sulfinopyruvate + L-Glutamate  (cytosol)
   Genes: hiu:HIB_17970

7. CGT (rxn34671_c), EC 2.6.1.1, 2.6.1.3
   L-Glutamate + Mercaptopyruvate <-> 2-Oxoglutarate + L-Cysteine  (cytosol)
   Genes: hiu:HIB_17970

8. O-Acetyl-L-Homoserine Succinate-Lyase (Adding Cysteine) (rxn33298_c), EC 2.5.1.48
   O-Acetyl-L-homoserine + L-Cysteine -> Acetate + H+ + Cystathionine  (cytosol)
   Genes: hia:H733_0649

9. O-Succinylhomoserine (Thiol)-Lyase (rxn28045_c), EC 2.5.1.48, 4.2.99.9
   L-Cysteine + O-Succinyl-L-homoserine -> (2R)-2-azaniumyl-4-{[(2R)-2-azaniumyl-2-carboxylatoethyl]sulfanyl}butanoate + Succinate + H+  (cytosol)
   Genes: hia:H733_0649

10. Beta-cystathionase (rxn30634_c), EC 4.4.1.8
   H2O + (2R)-2-azaniumyl-4-{[(2R)-2-azaniumyl-2-carboxylatoethyl]sulfanyl}butanoate -> NH3 + Pyruvate + Homocysteine  (cytosol)
   Genes: hil:HICON_13450 or hic:NTHIC486_01685

11. 5-Methyltetrahydrofolate:L-homocysteine S-methyltransferase (rxn35345_c), EC 2.1.1.13
   5-Methyltetrahydrofolate + Homocysteine <-> L-Methionine + Tetrahydrofolate  (cytosol)
   Genes: daa:AKL17_2636

12. L-Methionine methanethiol-lyase (deaminating) (rxn30731_c), EC 4.4.1.11
   H2O + L-Methionine -> MTTL + NH3 + 2-Oxobutyrate  (cytosol)
   Genes: cbi:CLJ_B0032

13. Methionine Adenosyltransferase (rxn28979_c), EC 2.5.1.6
   H2O + ATP + L-Methionine -> Phosphate + PPi + S-Adenosyl-L-methionine + H+  (cytosol)
   Genes: hiu:HIB_13290

14. DNA (cytosine-5-)-methyltransferase (rxn35283_c), EC 2.1.1.37
   DNA cytosine + S-Adenosyl-L-methionine <-> DNA 5-methylcytosine + S-Adenosyl-homocysteine + H+  (cytosol)
   Genes: haeg:NCTC8502_01553 or mbh:MMB_0688 or sgq:SGLAD_v1c04160 or echg:FY206_05140 or gle:CJD39_08640 or plh:VT85_23895

15. S-Adenosyl-L-homocysteine homocysteinylribohydrolase (rxn00143_c), EC 3.2.2.9
   H2O + S-Adenosyl-homocysteine <-> S-Ribosylhomocysteine + Adenine  (cytosol)
   Genes: hil:HICON_00810

16. 5'-methylthioadenosine nucleosidase (rxn30734_c), EC 3.2.2.16, 3.2.2.9
   5-Methylthioadenosine + H2O <-> 5-Methylthio-D-ribose + Adenine  (cytosol)
   Genes: hil:HICON_00810

17. S-(5-deoxy-D-ribos-5-yl)-L-homocysteine homocysteine-lyase[(4S)-4,5-dihydroxypentan-2,3-dione-forming] (rxn14169_c), EC 4.4.1.21
   S-Ribosylhomocysteine -> N-(3-Oxododecanoyl)homoserine lactone + Homocysteine  (cytosol)
   Genes: hip:CGSHiEE_00530

18. 5-Methyltetrahydropteroyltriglutamate---Homocysteine S-Methyltransferase (rxn35284_c), EC 2.1.1.14
   Homocysteine + 5-Methyltetrahydropteroyltri-L-glutamate -> L-Methionine + Tetrahydropteroyltri-L-glutamate  (cytosol)
   Genes: hip:CGSHiEE_03520 or hic:NTHIC486_00959

19. ADENOSYLHOMOCYSTEINASE-RXN (rxn30600_c), EC 3.3.1.1
   H2O + S-Adenosyl-homocysteine <-> Homocysteine + Adenosine  (cytosol)

20. L-Cysteine Hydrogen-Sulfide-Lyase (Deaminating; Pyruvate-Forming) (rxn33352_c), EC 4.1.99.1, 4.4.1.1, 4.4.1.28
   H2O + L-Cysteine -> H2S + NH3 + Pyruvate + H+  (cytosol)
   Genes: hil:HICON_13450 or hic:NTHIC486_01685

21. Cysteine Synthase (rxn32343_c), EC 2.5.1.47, 2.5.1.65
   H2S + O-Acetyl-L-serine -> Acetate + L-Cysteine  (cytosol)
   Genes: pfla:Pflav_073950 or hit:NTHI1269 or thap:FNC98_15825

22. Homoserine O-Succinyltransferase (rxn33981_c), EC 2.3.1.46
   Succinyl-CoA + L-Homoserine -> CoA + O-Succinyl-L-homoserine  (cytosol)
   Genes: hip:CGSHiEE_04070

23. METBALT-RXN (rxn27994_c), EC 2.5.1.48, 4.3.1.-
   O-Succinyl-L-homoserine + H2O -> Succinate + NH3 + H+ + 2-Oxobutyrate  (cytosol)
   Genes: hia:H733_0649

24. Acetyl-CoA:L-homoserine O-acetyltransferase (rxn01303_c), EC 2.3.1.31
   Acetyl-CoA + L-Homoserine -> CoA + O-Acetyl-L-homoserine  (cytosol)
   Genes: hip:CGSHiEE_04070

25. Serine Acetyltransferase (rxn27109_c), EC 2.3.1.30
   Acetyl-CoA + L-Serine <-> CoA + O-Acetyl-L-serine  (cytosol)
   Genes: hin:HI0606

Genes: frf:LO80_06760, hia:H733_0649, hil:HICON_13450, hic:NTHIC486_01685, pfla:Pflav_073950, hit:NTHI1269, thap:FNC98_15825, daa:AKL17_2636, hie:R2846_0293, cbi:CLJ_B0032, hiu:HIB_13680, haeg:NCTC8502_01553, mbh:MMB_0688, sgq:SGLAD_v1c04160, echg:FY206_05140, gle:CJD39_08640, plh:VT85_23895, hip:CGSHiEE_03520, hic:NTHIC486_00959, hiu:HIB_17970, hil:HICON_00810, hip:CGSHiEE_00530, hip:CGSHiEE_04070, hiu:HIB_13290, hin:HI0606